ecoli_k12_genome (kshitijtandon/fisabio-gapseq-workshop): 6-hydroxymethyl-dihydropterin diphosphate biosynthesis III (Chlamydia)
Organism: an organism or community that the file does not name
4 reactions and 3 genes.

1. GTP 7,8-8,9-dihydrolase (diphosphate-forming) (rxn00300_c0), EC 3.5.4.25
   3 H2O + GTP -> PPi + 3 H+ + Formate + 2,5-Diamino-6-(5'-phosphoribosylamino)-4-pyrimidineone  (cytosol)
   Genes: NP_415793.1

2. 2-amino-4-hydroxy-6-(D-erythro-1,2,3-trihydroxypropyl)-7,8-dihydropteridine glycolaldehyde-lyase (rxn02504_c0), EC 4.1.2.25
   Dihydroneopterin -> Glycolaldehyde + 6-hydroxymethyl dihydropterin  (cytosol)
   Genes: NP_417530.2

3. ATP:2-amino-4-hydroxy-6-hydroxymethyl-7,8-dihydropteridine 6'-pyrophosphotransferase (rxn02503_c0), EC 2.7.6.3
   ATP + 6-hydroxymethyl dihydropterin -> H+ + AMP + 2-Amino-4-hydroxy-6-hydroxymethyl-7-8-dihydropteridinediphosphate  (cytosol)
   Genes: NP_414684.1

4. 2-amino-4-hydroxy-6-hydroxymethyldihydropteridine diphosphokinase (rxn45543_c0), EC 2.7.6.3
   ATP + 2-amino-6-[1-hydroxyethyl]-7-methyl-7,8-dihydropterin -> 2 H+ + AMP + [1-(2-amino-7-methyl-4-oxo-7,8-dihydro-3H-pteridin-6-yl)]ethyl diphosphate  (cytosol)
   Genes: NP_414684.1